Galactose metabolism in Gardnerella vaginalis
Subsystem of 2702.107 (emmamglass/bacterialvaginosis_interactions), a genome-scale metabolic model of Gardnerella vaginalis. It holds 7 reactions and 18 genes.
The model file names no subsystems; reactions are grouped by the subsystem or pathway that their identifiers have in BiGG, VMH, KEGG or MetaCyc, so a group may be only a fragment of its pathway.
The model names genes by KEGG entries, such as aft:BBF96_01660. These are probably homologs, not this organism's own genes.

1. Sucrose Alpha-Glucohydrolase (rxn33488_c), EC 3.2.1.10, 3.2.1.20, 3.2.1.26
   H2O + Sucrose <=> D-Fructose + ALPHA-D-GLUCOSE  (cytosol)
   Genes: aft:BBF96_01660 or bfr:BF1397 or gvg:HMPREF0421_20204 or ane:AN27039_2097

2. Lactose galactohydrolase (rxn35560_c), EC 3.2.1.108
   beta-Lactose + H2O <=> beta D-Galactose + ALPHA-D-GLUCOSE  (cytosol)
   Genes: bbp:BBPR_0482 or gvg:HMPREF0421_21246 or gvg:HMPREF0421_21247 or lrs:PX52LOC_03356 or alus:STSP2_02529 or gvh:HMPREF9231_1385

3. 4-epimerase (rxn38829_c), EC 5.1.3.2
   UDP-glucose <=> UDP-galactose  (cytosol)
   Genes: con:TQ29_09885 or gvg:HMPREF0421_21174

4. UDP-D-galactopyranose furanomutase (rxn00358_c), EC 5.4.99.9
   UDP-galactose <=> UDP-D-galacto-1,4-furanose  (cytosol)
   Genes: gvg:HMPREF0421_20414 or lacy:A4V08_23345

5. UDPglucose:alpha-D-galactose-1-phosphate uridylyltransferase (rxn00701_c), EC 2.7.7.12
   D-Galactose 1-phosphate + UDP-glucose <=> UDP-galactose + Glucose-1-phosphate  (cytosol)
   Genes: gvg:HMPREF0421_21183 or gvh:HMPREF9231_0439

6. Protein-N(pai)-phosphohistidine:sugar N(pai)-phosphotransferase (rxn15459_c), EC 2.7.1.69
   Protein N-pros-phosphohistidine + beta-Lactose <=> Lactose-6-phosphate + Protein histidine  (cytosol)
   Genes: erm:EYR00_14535

7. ATP:D-galactose 1-phosphotransferase (rxn34770_c), EC 2.7.1.6
   ATP + Galactose <=> ADP + H+ + D-Galactose 1-phosphate  (cytosol)
   Genes: gvg:HMPREF0421_21182

Genes: aft:BBF96_01660, bfr:BF1397, gvg:HMPREF0421_20204, ane:AN27039_2097, bbp:BBPR_0482, gvg:HMPREF0421_21246, gvg:HMPREF0421_21247, lrs:PX52LOC_03356, alus:STSP2_02529, gvh:HMPREF9231_1385, gvg:HMPREF0421_20414, lacy:A4V08_23345, con:TQ29_09885, gvg:HMPREF0421_21174, erm:EYR00_14535, gvg:HMPREF0421_21183, gvh:HMPREF9231_0439, gvg:HMPREF0421_21182